alpha_day_RS_DM (Subasree514/Flux_Simulations): ROS:Sugar
Organism: an organism or community that the file does not name
6 reactions.

reaction | equation | compartment | EC | gene rule | PMID
Arabinitol:oh_rad | Hydroxyl Radical + D-Arabinitol <-> H2O + Radicals from Arabinitol | cytoplasm | - | - | -
Arabinose:oh_rad | Hydroxyl Radical + D-Arabinose <-> H2O + Radicals from arabinose | cytoplasm | - | - | -
Fructose::oh_rad | FRU + Hydroxyl Radical <-> H2O + Radicals from fructose | cytoplasm | - | - | -
Galactose:oh_rad | Hydroxyl Radical + D-Gal <-> H2O + Radicals from galactose | peroxisome | - | - | -
Glucose:oh_rad | Glucose + Hydroxyl Radical <-> Radicals from glucose + H2O | nucleus | - | - | -
Sucrose with Hydroxyl,Vacuolar | Sucrose + Hydroxyl Radical <-> H2O + radicals from sucrose | vacuole | - | - | -